# Cardiolipin Biosynthesis CL(22:6(4Z,7Z,10Z,13Z,16Z,19Z)/18:0/18:4(6Z,9Z,12Z,15Z)/22:5(4Z,7Z,10Z,13Z,16Z)) (SMP0696242)

Organism: Rattus norvegicus
Category: Metabolite Pathway / Metabolic

## Summary
Cardiolipin (CL) is an important component of the inner mitochondrial membrane where it constitutes about 20% of the total lipid composition. It is essential for the optimal function of numerous enzymes that are involved in mitochondrial energy metabolism (Wikipedia). Cardiolipin biosynthesis occurs mainly in the mitochondria, but there also exists an alternative synthesis route for CDP-diacylglycerol that takes place in the endoplasmic reticulum. This second route may supplement this pathway. All membrane-localized enzymes are coloured dark green in the image. First, dihydroxyacetone phosphate (or glycerone phosphate) from glycolysis is used by the cytosolic enzyme glycerol-3-phosphate dehydrogenase [NAD(+)] to synthesize sn-glycerol 3-phosphate. Second, the mitochondrial outer membrane enzyme glycerol-3-phosphate acyltransferase esterifies an acyl-group to the sn-1 position of sn-glycerol 3-phosphate to form 1-acyl-sn-glycerol 3-phosphate (lysophosphatidic acid or LPA). Third, the enzyme 1-acyl-sn-glycerol-3-phosphate acyltransferase converts LPA into phosphatidic acid (PA or 1,2-diacyl-sn-glycerol 3-phosphate) by esterifying an acyl-group to the sn-2 position of the glycerol backbone. PA is then transferred to the inner mitochondrial membrane to continue cardiolipin synthesis. Fourth, magnesium-dependent phosphatidate cytidylyltransferase catalyzes the conversion of PA into CDP-diacylglycerol. Fifth, CDP-diacylglycerol--glycerol-3-phosphate 3-phosphatidyltransferase synthesizes phosphatidylglycerophosphate (PGP). Sixth, phosphatidylglycerophosphatase and protein-tyrosine phosphatase dephosphorylates PGP to form phosphatidylglycerol (PG). Last, cardiolipin synthase catalyzes the synthesis of cardiolipin by transferring a phosphatidyl group from a second CDP-diacylglycerol to PG. It requires a divalent metal cation cofactor.

## References
PMID 15057822, PMID 22673903, PMID 15489334, PMID 15632090